De Novo Triacylglycerol Biosynthesis TG(21:0/22:0/i-17:0) (SMP0035494, PW036396)

Organism: Homo sapiens
Category: Metabolic

Steps:
1. NADH + Dihydroxyacetone phosphate + Hydrogen Ion => NAD + Glycerol 3-phosphate; enzyme: Glycerol-3-phosphate dehydrogenase [NAD(+)], cytoplasmic (GPD1)
2. Heneicosanoyl-CoA + Glycerol 3-phosphate => Coenzyme A + LPA(21:0/0:0); enzyme: Glycerol-3-phosphate acyltransferase 1, mitochondrial (GPAM)
3. LPA(21:0/0:0) + Docosanoyl-CoA => Coenzyme A + PA(21:0/22:0); enzyme: 1-acyl-sn-glycerol-3-phosphate acyltransferase alpha (AGPAT1)
4. Water + PA(21:0/22:0) => DG(21:0/22:0/0:0) + Phosphate; enzyme: Phosphatidate phosphatase LPIN1 (LPIN1)
5. Isoheptadecanoyl-CoA + DG(21:0/22:0/0:0) => Coenzyme A + TG(21:0/22:0/i-17:0); enzyme: Diacylglycerol O-acyltransferase 1 (DGAT1)

Linked pathways:
Glycolysis via Dihydroxyacetone phosphate

Proteins:
Glycerol-3-phosphate acyltransferase 1, mitochondrial (GPAM, Q9HCL2); Glycerol-3-phosphate dehydrogenase [NAD(+)], cytoplasmic (GPD1, P21695); 1-acyl-sn-glycerol-3-phosphate acyltransferase alpha (AGPAT1, Q99943); Diacylglycerol O-acyltransferase 1 (DGAT1, O75907); Phosphatidate phosphatase LPIN1 (LPIN1, Q14693)

Metabolites:
Coenzyme A; DG(21:0/22:0/0:0); Dihydroxyacetone phosphate; Docosanoyl-CoA; Glycerol 3-phosphate; Heneicosanoyl-CoA; Hydrogen Ion; Isoheptadecanoyl-CoA; LPA(21:0/0:0); NAD; NADH; PA(21:0/22:0); Phosphate; TG(21:0/22:0/i-17:0); Water

Description:
A triglyceride (TG, triacylglycerol, TAG, or triacylglyceride) is an ester derived from glycerol and three fatty acids. Triglycerides are the main constituents of body fat in humans and other animals, as well as vegetable fat. They are also present in the blood to enable the bidirectional transference of adipose fat and blood glucose from the liver, and are a major component of human skin oils. (Wikipedia) De novo biosynthesis of triglycerides is also known as the phosphatidic acid pathway, and it is mainly associated with the liver and adipose tissue. All membrane-localized enzymes are coloured dark green in the image. First, dihydroxyacetone phosphate (or glycerone phosphate) from glycolysis is used by the cytosolic enzyme glycerol-3-phosphate dehydrogenase [NAD(+)] to synthesize sn-glycerol 3-phosphate. Second, the mitochondrial outer membrane enzyme glycerol-3-phosphate acyltransferase esterifies an acyl-group to the sn-1 position of sn-glycerol 3-phosphate to form 1-acyl-sn-glycerol 3-phosphate (lysophosphatidic acid or LPA). The next three steps are localized to the endoplasmic reticulum membrane. The enzyme 1-acyl-sn-glycerol-3-phosphate acyltransferase converts LPA into phosphatidic acid (1,2-diacyl-sn-glycerol 3-phosphate) by esterifying an acyl-group to the sn-2 position of the glycerol backbone. Next, magnesium-dependent phosphatidate phosphatase catalyzes the conversion of phosphatidic acid into diacylglycerol. Last, the enzyme diacylglycerol O-acyltransferase synthesizes triacylglycerol from diacylglycerol and a fatty acyl-CoA.

References:
PMID 18238778, PMID 21873652, PMID 16214399, PMID 8944226, PMID 24549054, PMID 7772607, PMID 14702039, PMID 17974005